A KEGG organism pathway
Organism: Burkholderia pseudomallei K96243 (Prokaryotes > Bacteria > Betaproteobacteria > Burkholderia)
Genes are placed on KEGG's reference pathway by orthology. The organism may not use every step.

Reaction sequence 1
(1) Palmitoyl-CoA => trans-Hexadec-2-enoyl-CoA. Palmitoyl-CoA + FAD <=> trans-Hexadec-2-enoyl-CoA + FADH2 (R01279, EC 1.3.8.7, 1.3.8.8). Catalysed by acyl-CoA dehydrogenase: BPSS2029, BPSL1234, BPSL0483, BPSL0614, BPSS1857; long-chain-acyl-CoA dehydrogenase: BPSL0061.
(2) trans-Hexadec-2-enoyl-CoA <=> (S)-3-Hydroxyhexadecanoyl-CoA. (S)-3-Hydroxyhexadecanoyl-CoA <=> trans-Hexadec-2-enoyl-CoA + H2O (R04738, EC 4.2.1.17). Catalysed by enoyl-CoA hydratase: paaF (BPSL3040); 3-hydroxyacyl-CoA dehydrogenase / enoyl-CoA hydratase / 3-hydroxybutyryl-CoA epimerase: BPSL0063.
(3) (S)-3-Hydroxyhexadecanoyl-CoA <=> 3-Oxopalmitoyl-CoA. (S)-3-Hydroxyhexadecanoyl-CoA + NAD+ <=> 3-Oxopalmitoyl-CoA + NADH + H+ (R04737, EC 1.1.1.35). Catalysed by 3-hydroxyacyl-CoA dehydrogenase / enoyl-CoA hydratase / 3-hydroxybutyryl-CoA epimerase: BPSL0063; 3-hydroxyacyl-CoA dehydrogenase: BPSL1424, BPSL0649, BPSL0419.
(4) 3-Oxopalmitoyl-CoA <=> Tetradecanoyl-CoA + Acetyl-CoA. Tetradecanoyl-CoA + Acetyl-CoA <=> CoA + 3-Oxopalmitoyl-CoA (R03991, EC 2.3.1.16). Catalysed by acetyl-CoA acyltransferase: BPSL1426, BPSL0650.
(5) Tetradecanoyl-CoA => trans-Tetradec-2-enoyl-CoA. Tetradecanoyl-CoA + FAD <=> trans-Tetradec-2-enoyl-CoA + FADH2 (R03990, EC 1.3.8.7, 1.3.8.8). Catalysed by acyl-CoA dehydrogenase: BPSS2029, BPSL1234, BPSL0483, BPSL0614, BPSS1857; long-chain-acyl-CoA dehydrogenase: BPSL0061.
(6) trans-Tetradec-2-enoyl-CoA <=> (S)-3-Hydroxytetradecanoyl-CoA. (S)-3-Hydroxytetradecanoyl-CoA <=> trans-Tetradec-2-enoyl-CoA + H2O (R04740, EC 4.2.1.17). Catalysed by enoyl-CoA hydratase: paaF; 3-hydroxyacyl-CoA dehydrogenase / enoyl-CoA hydratase / 3-hydroxybutyryl-CoA epimerase: BPSL0063.
(7) (S)-3-Hydroxytetradecanoyl-CoA <=> 3-Oxotetradecanoyl-CoA. (S)-3-Hydroxytetradecanoyl-CoA + NAD+ <=> 3-Oxotetradecanoyl-CoA + NADH (R04739, EC 1.1.1.35). Catalysed by 3-hydroxyacyl-CoA dehydrogenase / enoyl-CoA hydratase / 3-hydroxybutyryl-CoA epimerase: BPSL0063; 3-hydroxyacyl-CoA dehydrogenase: BPSL1424, BPSL0649, BPSL0419.
(8) 3-Oxotetradecanoyl-CoA <=> Lauroyl-CoA + Acetyl-CoA. Lauroyl-CoA + Acetyl-CoA <=> CoA + 3-Oxotetradecanoyl-CoA (R03858, EC 2.3.1.16). Catalysed by acetyl-CoA acyltransferase: BPSL1426, BPSL0650.
(9) Lauroyl-CoA => 2-trans-Dodecenoyl-CoA. Lauroyl-CoA + FAD <=> 2-trans-Dodecenoyl-CoA + FADH2 (R03857, EC 1.3.8.7, 1.3.8.8). Catalysed by acyl-CoA dehydrogenase: BPSS2029, BPSL1234, BPSL0483, BPSL0614, BPSS1857; long-chain-acyl-CoA dehydrogenase: BPSL0061.
(10) 2-trans-Dodecenoyl-CoA <=> (S)-3-Hydroxydodecanoyl-CoA. (S)-3-Hydroxydodecanoyl-CoA <=> 2-trans-Dodecenoyl-CoA + H2O (R04170, EC 4.2.1.17). Catalysed by enoyl-CoA hydratase: paaF; 3-hydroxyacyl-CoA dehydrogenase / enoyl-CoA hydratase / 3-hydroxybutyryl-CoA epimerase: BPSL0063.
(11) (S)-3-Hydroxydodecanoyl-CoA <=> 3-Oxododecanoyl-CoA. (S)-3-Hydroxydodecanoyl-CoA + NAD+ <=> 3-Oxododecanoyl-CoA + NADH + H+ (R04741, EC 1.1.1.35). Catalysed by 3-hydroxyacyl-CoA dehydrogenase / enoyl-CoA hydratase / 3-hydroxybutyryl-CoA epimerase: BPSL0063; 3-hydroxyacyl-CoA dehydrogenase: BPSL1424, BPSL0649, BPSL0419.
(12) 3-Oxododecanoyl-CoA <=> Decanoyl-CoA + Acetyl-CoA. Decanoyl-CoA + Acetyl-CoA <=> CoA + 3-Oxododecanoyl-CoA (R04742, EC 2.3.1.16). Catalysed by acetyl-CoA acyltransferase: BPSL1426, BPSL0650.
(13) Decanoyl-CoA => trans-Dec-2-enoyl-CoA. Decanoyl-CoA + FAD <=> trans-Dec-2-enoyl-CoA + FADH2 (R04754, EC 1.3.8.7, 1.3.8.8). Catalysed by acyl-CoA dehydrogenase: BPSS2029, BPSL1234, BPSL0483, BPSL0614, BPSS1857; long-chain-acyl-CoA dehydrogenase: BPSL0061.
(14) trans-Dec-2-enoyl-CoA <=> (S)-Hydroxydecanoyl-CoA. (S)-Hydroxydecanoyl-CoA <=> trans-Dec-2-enoyl-CoA + H2O (R04744, EC 4.2.1.17). Catalysed by enoyl-CoA hydratase: paaF; 3-hydroxyacyl-CoA dehydrogenase / enoyl-CoA hydratase / 3-hydroxybutyryl-CoA epimerase: BPSL0063.
(15) (S)-Hydroxydecanoyl-CoA <=> 3-Oxodecanoyl-CoA. (S)-Hydroxydecanoyl-CoA + NAD+ <=> 3-Oxodecanoyl-CoA + NADH + H+ (R04743, EC 1.1.1.35). Catalysed by 3-hydroxyacyl-CoA dehydrogenase: BPSL1424, BPSL0649, BPSL0419.
(16) 3-Oxodecanoyl-CoA <=> Octanoyl-CoA + Acetyl-CoA. Octanoyl-CoA + Acetyl-CoA <=> CoA + 3-Oxodecanoyl-CoA (R03778, EC 2.3.1.16). Catalysed by acetyl-CoA acyltransferase: BPSL1426, BPSL0650.
(17) Octanoyl-CoA => trans-Oct-2-enoyl-CoA. Octanoyl-CoA + FAD <=> trans-Oct-2-enoyl-CoA + FADH2 (R03777, EC 1.3.8.7, 1.3.8.8). Catalysed by acyl-CoA dehydrogenase: BPSS2029, BPSL1234, BPSL0483, BPSL0614, BPSS1857; long-chain-acyl-CoA dehydrogenase: BPSL0061.
(18) trans-Oct-2-enoyl-CoA <=> (S)-3-Hydroxyoctanoyl-CoA. (S)-3-Hydroxyoctanoyl-CoA <=> trans-Oct-2-enoyl-CoA + H2O (R04746, EC 4.2.1.17). Catalysed by enoyl-CoA hydratase: paaF; 3-hydroxyacyl-CoA dehydrogenase / enoyl-CoA hydratase / 3-hydroxybutyryl-CoA epimerase: BPSL0063.
(19) (S)-3-Hydroxyoctanoyl-CoA <=> 3-Oxooctanoyl-CoA. (S)-3-Hydroxyoctanoyl-CoA + NAD+ <=> 3-Oxooctanoyl-CoA + NADH + H+ (R04745, EC 1.1.1.35). Catalysed by 3-hydroxyacyl-CoA dehydrogenase / enoyl-CoA hydratase / 3-hydroxybutyryl-CoA epimerase: BPSL0063; 3-hydroxyacyl-CoA dehydrogenase: BPSL1424, BPSL0649, BPSL0419.
(20) 3-Oxooctanoyl-CoA <=> Hexanoyl-CoA + Acetyl-CoA. Hexanoyl-CoA + Acetyl-CoA <=> CoA + 3-Oxooctanoyl-CoA (R04747, EC 2.3.1.16). Catalysed by acetyl-CoA acyltransferase: BPSL1426, BPSL0650.
(21) Hexanoyl-CoA => trans-Hex-2-enoyl-CoA. Hexanoyl-CoA + FAD <=> trans-Hex-2-enoyl-CoA + FADH2 (R04751, EC 1.3.8.7, 1.3.8.8). Catalysed by acyl-CoA dehydrogenase: BPSS2029, BPSL1234, BPSL0483, BPSL0614, BPSS1857; long-chain-acyl-CoA dehydrogenase: BPSL0061.
(22) trans-Hex-2-enoyl-CoA <=> (S)-Hydroxyhexanoyl-CoA. (S)-Hydroxyhexanoyl-CoA <=> trans-Hex-2-enoyl-CoA + H2O (R04749, EC 4.2.1.17). Catalysed by enoyl-CoA hydratase: paaF; 3-hydroxyacyl-CoA dehydrogenase / enoyl-CoA hydratase / 3-hydroxybutyryl-CoA epimerase: BPSL0063.
(23) (S)-Hydroxyhexanoyl-CoA <=> 3-Oxohexanoyl-CoA. (S)-Hydroxyhexanoyl-CoA + NAD+ <=> 3-Oxohexanoyl-CoA + NADH + H+ (R04748, EC 1.1.1.35). Catalysed by 3-hydroxyacyl-CoA dehydrogenase / enoyl-CoA hydratase / 3-hydroxybutyryl-CoA epimerase: BPSL0063; 3-hydroxyacyl-CoA dehydrogenase: BPSL1424, BPSL0649, BPSL0419.
(24) 3-Oxohexanoyl-CoA <=> Butanoyl-CoA + Acetyl-CoA. Acetyl-CoA + Butanoyl-CoA <=> CoA + 3-Oxohexanoyl-CoA (R01177, EC 2.3.1.16, 2.3.1.9). Catalysed by acetyl-CoA C-acetyltransferase: phbA (BPSL1535), BPSL1540, BPSL1426, BPSL0371, BPSL0062; acetyl-CoA acyltransferase: BPSL1426, BPSL0650.
(25) Butanoyl-CoA => Crotonoyl-CoA. Butanoyl-CoA + FAD <=> FADH2 + Crotonoyl-CoA (R01175, EC 1.3.8.7). Catalysed by acyl-CoA dehydrogenase: BPSS2029, BPSL1234, BPSL0483, BPSL0614, BPSS1857.
(26) Crotonoyl-CoA <=> (S)-3-Hydroxybutanoyl-CoA. (S)-3-Hydroxybutanoyl-CoA <=> Crotonoyl-CoA + H2O (R03026, EC 4.2.1.17). Catalysed by enoyl-CoA hydratase: paaF; 3-hydroxyacyl-CoA dehydrogenase / enoyl-CoA hydratase / 3-hydroxybutyryl-CoA epimerase: BPSL0063.
(27) (S)-3-Hydroxybutanoyl-CoA <=> Acetoacetyl-CoA. (S)-3-Hydroxybutanoyl-CoA + NAD+ <=> Acetoacetyl-CoA + NADH + H+ (R01975, EC 1.1.1.35). Catalysed by 3-hydroxyacyl-CoA dehydrogenase / enoyl-CoA hydratase / 3-hydroxybutyryl-CoA epimerase: BPSL0063; 3-hydroxyacyl-CoA dehydrogenase: BPSL1424, BPSL0649, BPSL0419.
(28) Acetoacetyl-CoA <=> Acetyl-CoA. 2 Acetyl-CoA <=> CoA + Acetoacetyl-CoA (R00238, EC 2.3.1.16, 2.3.1.9). Catalysed by acetyl-CoA C-acetyltransferase: phbA, BPSL1540, BPSL1426, BPSL0371, BPSL0062; acetyl-CoA acyltransferase: BPSL1426, BPSL0650.

Further reactions
  Hexadecanoic acid <=> Palmitoyl-CoA. ATP + Hexadecanoic acid + CoA <=> AMP + Palmitoyl-CoA + Diphosphate (R01280, EC 6.2.1.3). Catalysed by long-chain-fatty-acid---CoA ligase: BPSL1883, BPSL1734, fadD (BPSL3037).
  (S)-3-Hydroxybutanoyl-CoA <=> (R)-3-Hydroxybutanoyl-CoA (R03276, EC 5.1.2.3). Catalysed by 3-hydroxyacyl-CoA dehydrogenase / enoyl-CoA hydratase / 3-hydroxybutyryl-CoA epimerase: BPSL0063.
  Glutaryl-CoA => Crotonoyl-CoA. Glutaryl-CoA + FAD <=> FADH2 + Crotonoyl-CoA + CO2 (R02487, EC 1.3.8.6). Catalysed by glutaryl-CoA dehydrogenase: BPSL2747.
  Primary alcohol <=> Aldehyde. Primary alcohol + NAD+ <=> Aldehyde + NADH + H+ (R00623, EC 1.1.1.1). Catalysed by S-(hydroxymethyl)glutathione dehydrogenase / alcohol dehydrogenase: flhA (BPSL0820); alcohol dehydrogenase, propanol-preferring: adhA (BPSS1944), BPSS1918.
  Aldehyde <=> Fatty acid. Aldehyde + NAD+ + H2O <=> Fatty acid + NADH + H+ (R00631, EC 1.2.1.3). Catalysed by aldehyde dehydrogenase (NAD+): BPSL1550, BPSL1020.
  Fatty acid => omega-Hydroxy fatty acid. Fatty acid + Oxygen + 2 Reduced rubredoxin + 2 H+ <=> omega-Hydroxy fatty acid + 2 Oxidized rubredoxin + H2O (R01347, EC 1.14.15.3). Catalysed by alkane 1-monooxygenase: BPSL2350.
  Oxidized rubredoxin => Reduced rubredoxin. 2 Reduced rubredoxin + NAD+ + H+ <=> 2 Oxidized rubredoxin + NADH (R02000, EC 1.18.1.3). Catalysed by 3-phenylpropionate/trans-cinnamate dioxygenase ferredoxin reductase component: BPSS0906.
  Reduced rubredoxin + Alkane => Primary alcohol + Oxidized rubredoxin. Alkane + 2 Reduced rubredoxin + Oxygen + 2 H+ <=> 2 Oxidized rubredoxin + Primary alcohol + H2O (R02281, EC 1.14.15.3). Catalysed by alkane 1-monooxygenase: BPSL2350.

Name of this pathway: Fatty acid degradation - Burkholderia pseudomallei K96243
KEGG pathway bps00071
Class: Metabolism > Lipid metabolism

Modules complete in this genome
  beta-Oxidation, acyl-CoA synthesis (M00086)
  beta-Oxidation (M00087)
